Thiamine metabolism - Streptomyces sp. SM17
KEGG pathway stsm00730
Organism: Streptomyces sp. SM17 (Prokaryotes > Bacteria > Actinomycetota > Streptomyces)
Projected from a reference pathway through KEGG orthologs, so not all of it need apply to this organism.
Only part of this genome's gene assignments is listed here.
Class: Metabolism > Metabolism of cofactors and vitamins

Reactions:
Thiamin monophosphate => Thiamin diphosphate. ATP + Thiamin monophosphate <=> ADP + Thiamin diphosphate (R00617, EC 2.7.4.16). Catalysed by thiamine-monophosphate kinase: B9S66_23565.
